A KEGG organism pathway
Organism: Methylomonas methanica (Prokaryotes > Bacteria > other Gammaproteobacteria > Methylomonas)
Projected from a reference pathway through KEGG orthologs, so not all of it need apply to this organism.

Reaction sequence 1:
1) D-Fructose 6-phosphate => D-Glucosamine 6-phosphate. L-Glutamine + D-Fructose 6-phosphate <=> L-Glutamate + D-Glucosamine 6-phosphate (R00768, EC 2.6.1.16). Catalysed by glutamine---fructose-6-phosphate transaminase (isomerizing): Metme_4502.
2) D-Glucosamine 6-phosphate => alpha-D-Glucosamine 1-phosphate. alpha-D-Glucosamine 1-phosphate <=> D-Glucosamine 6-phosphate (R02060, EC 5.4.2.10). Catalysed by phosphoglucosamine mutase: Metme_3291.
3) alpha-D-Glucosamine 1-phosphate => N-Acetyl-alpha-D-glucosamine 1-phosphate. Acetyl-CoA + alpha-D-Glucosamine 1-phosphate <=> CoA + N-Acetyl-alpha-D-glucosamine 1-phosphate (R05332, EC 2.3.1.157). Catalysed by bifunctional UDP-N-acetylglucosamine pyrophosphorylase / glucosamine-1-phosphate N-acetyltransferase: Metme_4503.
4) N-Acetyl-alpha-D-glucosamine 1-phosphate => UDP-N-acetyl-alpha-D-glucosamine. UTP + N-Acetyl-alpha-D-glucosamine 1-phosphate <=> Diphosphate + UDP-N-acetyl-alpha-D-glucosamine (R00416, EC 2.7.7.23). Catalysed by bifunctional UDP-N-acetylglucosamine pyrophosphorylase / glucosamine-1-phosphate N-acetyltransferase: Metme_4503.
5) UDP-N-acetyl-alpha-D-glucosamine => UDP-N-acetyl-3-(1-carboxyvinyl)-D-glucosamine. Phosphoenolpyruvate + UDP-N-acetyl-alpha-D-glucosamine <=> UDP-N-acetyl-3-(1-carboxyvinyl)-D-glucosamine + Orthophosphate (R00660, EC 2.5.1.7). Catalysed by UDP-N-acetylglucosamine 1-carboxyvinyltransferase: Metme_0697.
6) UDP-N-acetyl-3-(1-carboxyvinyl)-D-glucosamine => UDP-N-acetylmuramate. UDP-N-acetylmuramate + NAD+ <=> UDP-N-acetyl-3-(1-carboxyvinyl)-D-glucosamine + NADH + H+ (R03191, EC 1.3.1.98). Catalysed by UDP-N-acetylmuramate dehydrogenase: Metme_0257. Alternatively: UDP-N-acetylmuramate + NADP+ <=> UDP-N-acetyl-3-(1-carboxyvinyl)-D-glucosamine + NADPH + H+ (R03192, EC 1.3.1.98). Catalysed by UDP-N-acetylmuramate dehydrogenase: Metme_0257.

Reaction sequence 2:
1) Sedoheptulose 7-phosphate <=> D-glycero-beta-D-manno-Heptose 7-phosphate (R05645, EC 5.3.1.28). Catalysed by D-sedoheptulose 7-phosphate isomerase: Metme_4556.
2) D-glycero-beta-D-manno-Heptose 7-phosphate => D-glycero-beta-D-manno-Heptose 1,7-bisphosphate. ATP + D-glycero-beta-D-manno-Heptose 7-phosphate <=> ADP + D-glycero-beta-D-manno-Heptose 1,7-bisphosphate (R05646, EC 2.7.1.167). Catalysed by D-beta-D-heptose 7-phosphate kinase / D-beta-D-heptose 1-phosphate adenosyltransferase: Metme_0214.
3) D-glycero-beta-D-manno-Heptose 1,7-bisphosphate => D-glycero-beta-D-manno-Heptose 1-phosphate. D-glycero-beta-D-manno-Heptose 1,7-bisphosphate + H2O <=> D-glycero-beta-D-manno-Heptose 1-phosphate + Orthophosphate (R05647, EC 3.1.3.82). Catalysed by D-glycero-D-manno-heptose 1,7-bisphosphate phosphatase: Metme_4538.
4) D-glycero-beta-D-manno-Heptose 1-phosphate => ADP-D-glycero-beta-D-manno-heptose. ATP + D-glycero-beta-D-manno-Heptose 1-phosphate <=> Diphosphate + ADP-D-glycero-beta-D-manno-heptose (R05644, EC 2.7.7.70). Catalysed by D-beta-D-heptose 7-phosphate kinase / D-beta-D-heptose 1-phosphate adenosyltransferase: Metme_0214.
5) ADP-D-glycero-beta-D-manno-heptose <=> ADP-L-glycero-beta-D-manno-heptose (R05176, EC 5.1.3.20). Catalysed by ADP-L-glycero-D-manno-heptose 6-epimerase: Metme_1549.

Reaction sequence 3:
1) D-Fructose 6-phosphate <=> D-Mannose 6-phosphate. D-Mannose 6-phosphate <=> D-Fructose 6-phosphate (R00772, EC 5.3.1.8). Catalysed by mannose-1-phosphate guanylyltransferase / mannose-6-phosphate isomerase: Metme_1222.
2) D-Mannose 6-phosphate <=> D-Mannose 1-phosphate (R01818, EC 5.4.2.8). Catalysed by phosphomannomutase: Metme_3866; phosphomannomutase / phosphoglucomutase: Metme_3325.
3) D-Mannose 1-phosphate => GDP-mannose. GTP + D-Mannose 1-phosphate <=> Diphosphate + GDP-mannose (R00885, EC 2.7.7.13). Catalysed by mannose-1-phosphate guanylyltransferase / mannose-6-phosphate isomerase: Metme_1222.
4) GDP-mannose => GDP-4-dehydro-6-deoxy-D-mannose. GDP-mannose <=> GDP-4-dehydro-6-deoxy-D-mannose + H2O (R00888, EC 4.2.1.47). Catalysed by GDPmannose 4,6-dehydratase: Metme_4270.
5) GDP-4-dehydro-6-deoxy-D-mannose => GDP-4-amino-4,6-dideoxy-alpha-D-mannose. GDP-4-amino-4,6-dideoxy-alpha-D-mannose + 2-Oxoglutarate <=> GDP-4-dehydro-6-deoxy-D-mannose + L-Glutamate (R10460, EC 2.6.1.102). Catalysed by perosamine synthetase: Metme_1187.

Reaction sequence 4:
1) D-Ribulose 5-phosphate => D-Arabinose 5-phosphate. D-Arabinose 5-phosphate <=> D-Ribulose 5-phosphate (R01530, EC 5.3.1.13). Catalysed by arabinose-5-phosphate isomerase: Metme_0702.
2) D-Arabinose 5-phosphate => 3-Deoxy-D-manno-octulosonate 8-phosphate. 3-Deoxy-D-manno-octulosonate 8-phosphate + Orthophosphate <=> Phosphoenolpyruvate + D-Arabinose 5-phosphate + H2O (R03254, EC 2.5.1.55). Catalysed by 2-dehydro-3-deoxyphosphooctonate aldolase (KDO 8-P synthase): Metme_3408.
3) 3-Deoxy-D-manno-octulosonate 8-phosphate => 3-Deoxy-D-manno-octulosonate. 3-Deoxy-D-manno-octulosonate 8-phosphate + H2O <=> 3-Deoxy-D-manno-octulosonate + Orthophosphate (R03350, EC 3.1.3.45). Catalysed by 3-deoxy-D-manno-octulosonate 8-phosphate phosphatase (KDO 8-P phosphatase): Metme_0703.
4) 3-Deoxy-D-manno-octulosonate => CMP-3-deoxy-D-manno-octulosonate. CTP + 3-Deoxy-D-manno-octulosonate <=> Diphosphate + CMP-3-deoxy-D-manno-octulosonate (R03351, EC 2.7.7.38). Catalysed by 3-deoxy-manno-octulosonate cytidylyltransferase (CMP-KDO synthetase): Metme_2666.

Reaction sequence 5:
1) alpha-D-Glucose => alpha-D-Glucose 6-phosphate. ATP + alpha-D-Glucose <=> ADP + alpha-D-Glucose 6-phosphate (R01786, EC 2.7.1.2). Catalysed by glucokinase: Metme_4375. Alternatively: Polyphosphate + alpha-D-Glucose <=> Polyphosphate + alpha-D-Glucose 6-phosphate (R02189, EC 2.7.1.63). Catalysed by polyphosphate glucokinase: Metme_3726.
2) alpha-D-Glucose 6-phosphate => D-Glucose 1-phosphate. D-Glucose 1-phosphate <=> alpha-D-Glucose 6-phosphate (R00959, EC 5.4.2.2). Catalysed by phosphoglucomutase: Metme_0377; phosphomannomutase / phosphoglucomutase: Metme_3325.
3) D-Glucose 1-phosphate => UDP-glucose. UTP + D-Glucose 1-phosphate <=> Diphosphate + UDP-glucose (R00289, EC 2.7.7.9). Catalysed by UTP--glucose-1-phosphate uridylyltransferase: Metme_0633.

Reaction sequence 6:
1) D-Glucose 1-phosphate => dTDP-glucose. dTTP + D-Glucose 1-phosphate <=> Diphosphate + dTDP-glucose (R02328, EC 2.7.7.24). Catalysed by glucose-1-phosphate thymidylyltransferase: Metme_2657.
2) dTDP-glucose => dTDP-4-oxo-6-deoxy-D-glucose. dTDP-glucose <=> dTDP-4-oxo-6-deoxy-D-glucose + H2O (R06513, EC 4.2.1.46). Catalysed by dTDP-glucose 4,6-dehydratase: Metme_2659.
3) dTDP-4-oxo-6-deoxy-D-glucose <=> dTDP-4-dehydro-beta-L-rhamnose (R06514, EC 5.1.3.13). Catalysed by dTDP-4-dehydrorhamnose 3,5-epimerase: Metme_2656.
4) dTDP-4-dehydro-beta-L-rhamnose => dTDP-L-rhamnose. dTDP-L-rhamnose + NADP+ <=> dTDP-4-dehydro-beta-L-rhamnose + NADPH + H+ (R02777, EC 1.1.1.133). Catalysed by dTDP-4-dehydrorhamnose reductase: Metme_2658.

Reaction sequence 7:
1) 1,6-Anhydro-N-acetyl-beta-muramate => N-Acetylmuramic acid 6-phosphate. ATP + 1,6-Anhydro-N-acetyl-beta-muramate + H2O <=> ADP + N-Acetylmuramic acid 6-phosphate (R12755, EC 2.7.1.170). Catalysed by anhydro-N-acetylmuramic acid kinase: Metme_0792.
2) N-Acetylmuramic acid 6-phosphate => N-Acetylmuramate. N-Acetylmuramic acid 6-phosphate + H2O <=> N-Acetylmuramate + Orthophosphate (R11785, EC 3.1.3.105). Catalysed by N-acetyl-D-muramate 6-phosphate phosphatase: Metme_2963.
3) N-Acetylmuramate => N-Acetylmuramic acid alpha-1-phosphate. N-Acetylmuramate + ATP <=> N-Acetylmuramic acid alpha-1-phosphate + ADP (R11024, EC 2.7.1.221). Catalysed by N-acetylmuramate 1-kinase: Metme_0930.
4) N-Acetylmuramic acid alpha-1-phosphate => UDP-N-acetylmuramate. N-Acetylmuramic acid alpha-1-phosphate + UTP <=> UDP-N-acetylmuramate + Diphosphate (R11025, EC 2.7.7.99). Catalysed by N-acetyl-alpha-D-muramate 1-phosphate uridylyltransferase: Metme_0931.

Reaction sequence 8:
1) UDP-glucose => UDP-glucuronate. UDP-glucose + H2O + 2 NAD+ <=> UDP-glucuronate + 2 NADH + 2 H+ (R00286, EC 1.1.1.22). Catalysed by UDPglucose 6-dehydrogenase: Metme_0200.
2) UDP-glucuronate <=> UDP-D-galacturonate (R01385, EC 5.1.3.6). Catalysed by UDP-glucuronate 4-epimerase: Metme_1267.

Reaction sequence 9 (genes listed for only part of it):
1) Sedoheptulose 7-phosphate <=> D-glycero-alpha-D-manno-Heptose 7-phosphate (R09769, EC 5.3.1.28). Catalysed by D-sedoheptulose 7-phosphate isomerase: Metme_4556.
2) D-glycero-alpha-D-manno-Heptose 7-phosphate => D-glycero-alpha-D-manno-Heptose 1,7-bisphosphate. Reaction R09770. No gene is listed for this step.
3) D-glycero-alpha-D-manno-Heptose 1,7-bisphosphate => D-glycero-alpha-D-manno-Heptose 1-phosphate. D-glycero-alpha-D-manno-Heptose 1,7-bisphosphate + H2O <=> D-glycero-alpha-D-manno-Heptose 1-phosphate + Orthophosphate (R09771, EC 3.1.3.83). Catalysed by D-glycero-D-manno-heptose 1,7-bisphosphate phosphatase: Metme_4538.
4) D-glycero-alpha-D-manno-Heptose 1-phosphate => GDP-D-glycero-alpha-D-manno-heptose. Reaction R09772. No gene is listed for this step.

Reaction sequence 10 (genes listed for only part of it):
1) UDP-N-acetyl-alpha-D-glucosamine => UDP-N-acetyl-2-amino-2-deoxy-D-glucuronate. UDP-N-acetyl-alpha-D-glucosamine + 2 NAD+ + H2O <=> UDP-N-acetyl-2-amino-2-deoxy-D-glucuronate + 2 NADH + 2 H+ (R00421, EC 1.1.1.136). Catalysed by UDP-N-acetyl-D-glucosamine/UDP-N-acetyl-D-galactosamine dehydrogenase: Metme_1268.
2) UDP-N-acetyl-2-amino-2-deoxy-D-glucuronate <=> UDP-N-acetyl-D-galactosaminuronic acid. Reaction R08706. No gene is listed for this step.
3) From the substrate of step 1: UDP-N-acetyl-alpha-D-glucosamine <=> UDP-N-acetyl-D-galactosamine. Reaction R00418. No gene is listed for this step.
4) UDP-N-acetyl-D-galactosamine => UDP-N-acetyl-D-galactosaminuronic acid. UDP-N-acetyl-D-galactosamine + 2 NAD+ + H2O <=> UDP-N-acetyl-D-galactosaminuronic acid + 2 NADH + 2 H+ (R06894, EC 1.1.1.-). Catalysed by UDP-N-acetyl-D-glucosamine/UDP-N-acetyl-D-galactosamine dehydrogenase: Metme_1268.

Further reactions:
* UDP-N-acetyl-alpha-D-glucosamine => UDP-2-acetamido-2,6-dideoxy-beta-L-arabino-hexos-4-ulose. UDP-N-acetyl-alpha-D-glucosamine <=> UDP-2-acetamido-2,6-dideoxy-beta-L-arabino-hexos-4-ulose + H2O (R09697, EC 4.2.1.115). Catalysed by UDP-N-acetylglucosamine 4,6-dehydratase: Metme_3997.
* Pseudaminic acid => CMP-pseudaminic acid. Pseudaminic acid + CTP <=> CMP-pseudaminic acid + Diphosphate (R09843, EC 2.7.7.81). Catalysed by pseudaminic acid cytidylyltransferase: Metme_3995.
* GDP-4-dehydro-6-deoxy-D-mannose => GDP-L-fucose. GDP-L-fucose + NADP+ <=> GDP-4-dehydro-6-deoxy-D-mannose + NADPH + H+ (R05692, EC 1.1.1.271). Catalysed by GDP-L-fucose synthase: Metme_4269.
* UDP-N-acetyl-alpha-D-glucosamine <=> UDP-N-acetyl-D-mannosamine (R00420, EC 5.1.3.14). Catalysed by UDP-N-acetylglucosamine 2-epimerase (non-hydrolysing): Metme_1331, Metme_3647.
* UDP-glucose <=> UDP-alpha-D-galactose (R00291, EC 5.1.3.2). Catalysed by UDP-glucose 4-epimerase: Metme_2452.
* D-Glucose 1-phosphate => ADP-glucose. ATP + D-Glucose 1-phosphate <=> Diphosphate + ADP-glucose (R00948, EC 2.7.7.27). Catalysed by glucose-1-phosphate adenylyltransferase: Metme_1514.
* alpha-D-Glucose 6-phosphate <=> D-Fructose 6-phosphate (R13199, EC 5.3.1.9). Catalysed by glucose-6-phosphate isomerase: Metme_0451, Metme_0650.
* N-Acetyl-D-glucosamine => N-Acetyl-alpha-D-glucosamine 1-phosphate. N-Acetyl-D-glucosamine + ATP <=> N-Acetyl-alpha-D-glucosamine 1-phosphate + ADP (R08968, EC 2.7.1.162, 2.7.1.-). Catalysed by N-acetylmuramate 1-kinase: Metme_0930.
* D-Fructose => D-Fructose 6-phosphate. ATP + D-Fructose <=> ADP + D-Fructose 6-phosphate (R00760, EC 2.7.1.4). Catalysed by fructokinase: Metme_0593.

The pathway described above: Biosynthesis of nucleotide sugars - Methylomonas methanica
KEGG pathway mmt01250
Class: Pathway map

Modules complete in this genome:
* CMP-KDO biosynthesis, ribulose-5P => CMP-KDO (M00063)
* ADP-LDmanHep biosynthesis, sedoheptulose-7P => ADP-LDmanHep (M00064)
* UDP-Glc biosynthesis, Glc => UDP-Glc (M00549)
* dTDP-L-Rha biosynthesis, Glc-1P => dTDP-L-Rha (M00793)
* UDP-GlcNAc biosynthesis, prokaryotes, Fru-6P => UDP-GlcNAc (M00909)
* UDP-MurNAc biosynthesis, Fru-6P => UDP-MurNAc (M00995)
* GDP-L-Fuc biosynthesis, GDP-Man => GDP-L-Fuc (M01016)
* UDP-GlcA/GalA biosynthesis, UDP-Glc => UDP-GlcA => UDP-GalA (M00999)
* GDP-D-Rha4N biosynthesis, Fru-6P => GDP-D-Rha4N (M01006)
* UDP-MurNAc biosynthesis, anhMurNAc => UDP-MurNAc (M00996)
* GDP-Man biosynthesis, Fru-6P => GDP-Man (M01000)
